One subsystem of Generated by homology with MetaCyc database (JunGeng/Microbiota-D3), a genome-scale metabolic model of Bacteroides ovatus: 7 reactions and 11 genes.

- (S)-malate <=> fumarate + H2O in the system. fumarase;fumarate hydratase;fumarase C;fumarase A;fumarase B (EC 4.2.1.2), encoded by Bovatus_RS11315.
- propanoyl-CoA + succinate <=> propanoate + succinyl-CoA in the system. propionyl-CoA:succinate CoA transferase, encoded by Bovatus_RS15925.
- ATP + CoA + succinate <=> ADP + phosphate + succinyl-CoA in the system. succinyl-CoA synthetase (ADP-forming);succinate-CoA ligase;Succinyl-CoA ligase;succinyl-CoA ligase (EC 6.2.1.5), encoded by sucD or sucC.
- (R)-methylmalonyl-CoA <=> succinyl-CoA in the system. methylmalonyl-CoA mutase (EC 5.4.99.2), encoded by mutA or scpA.
- CoA + NAD+ + pyruvate => acetyl-CoA + CO2 + NADH in the system. pyruvate dehydrogenase, encoded by lpdA or lpdA.
- ATP + hydrogencarbonate + propanoyl-CoA <=> ADP + (S)-methylmalonyl-CoA + H+ + phosphate in the system. propionyl-CoA carboxylase;propionyl CoA carboxylase (EC 6.4.1.3), encoded by Bovatus_RS09460 or Bovatus_RS07315 or Bovatus_RS08625.
- (R)-methylmalonyl-CoA <=> (S)-methylmalonyl-CoA in the system. methylmalonyl-CoA epimerase;DL-methylmalonyl-CoA racemase;methylmalonyl CoA epimerase (EC 5.1.99.1), encoded by mce.

Subsystem: anaerobic energy metabolism (invertebrates, mitochondrial)